S-methyl-5-thio-alpha-D-ribose 1-phosphate degradation III in an organism or community that the file does not name
Subsystem of filtered-Reactions.tbl (DriesClose/Validation-PaRMMoSaHN), a genome-scale metabolic model of an organism or community that the file does not name. It holds 3 reactions and 4 genes.

- MTTL + O-Acetyl-L-homoserine → H+ + L-Methionine + Acetate in the cytosol. O-acetyl-L-homoserine:methanethiol 3-amino-3-carboxypropyltransferase (EC 2.5.1.49), encoded by MAHDIM_00730 or MAHDIM_04655.
- O-Acetyl-L-homoserine + H2S → Acetate + Homocysteine in the cytosol. O-acetyl-L-homoserine:hydrogen sulfide S-(3-amino-3-carboxypropyl)transferase (EC 2.5.1.49), encoded by MAHDIM_00730 or MAHDIM_04655.
- O-Acetyl-L-serine + H2S2O3 + trdrd → H+ + Acetate + L-Cysteine + Sulfite + trdox in the cytosol. O3-acetyl-L-serine:thiosulfate 2-amino-2-carboxyethyltransferase (reducing, L-cysteine-forming) (EC 2.5.1.49), encoded by MAHDIM_00730 or MAHDIM_02975 or MAHDIM_04655 or MAHDIM_04660.